Transport, extracellular in an organism or community that the file does not name
Subsystem of gapfilled (petemeng/metagenomics-best-practices), a genome-scale metabolic model of an organism or community that the file does not name. It holds 25 reactions and 21 genes.
The model file names no subsystems; reactions are grouped by the subsystem or pathway that their identifiers have in BiGG, VMH, KEGG or MetaCyc, so a group may be only a fragment of its pathway.

1. Acetaldehyde reversible transport
   Acetaldehyde [extracellular space] <-> Acetaldehyde [cytosol]
   Genes: none (spontaneous)

2. N-acetyl-D-mannosamine transport via PTS
   N-Acetyl-D-mannosamine [extracellular space] + Phosphoenolpyruvate [cytosol] -> N-Acetyl-D-mannosamine 6-phosphate [cytosol] + Pyruvate [cytosol]
   Genes: SGB_016__k141_2323_44 and SGB_016__k141_2323_45

3. L arganine reversible transport via proton symport
   L-Arginine [extracellular space] + H+ [extracellular space] -> L-Arginine [cytosol] + H+ [cytosol]
   Genes: SGB_016__k141_2092_15

4. Biotin uptake
   Biotin [extracellular space] + H+ [extracellular space] -> Biotin [cytosol] + H+ [cytosol]
   Genes: SGB_016__k141_9063_80

5. Benzoate transport (diffusion)
   Benzoate [extracellular space] <-> Benzoate [cytosol]
   Genes: none (spontaneous)

6. CO2 transporter via diffusion
   CO2 [extracellular space] <-> CO2 [cytosol]
   Genes: none (spontaneous)

7. Ethanolamine transport via diffusion  extracellular
   Ethanolamine [extracellular space] <-> Ethanolamine [cytosol]
   Genes: SGB_016__k141_53805_6

8. Iron  II  transport
   Fe2+ [extracellular space] -> Fe2+ [cytosol]
   Genes: SGB_016__k141_27877_55 or SGB_016__k141_3460_22 or SGB_016__k141_40022_6 or SGB_016__k141_43642_45

9. Fructose transport via PEP:Pyr PTS (f6p generating)
   D-Fructose [extracellular space] + Phosphoenolpyruvate [cytosol] -> D-Fructose 6-phosphate [cytosol] + Pyruvate [cytosol]
   Genes: SGB_016__k141_2323_47

10. D-glucose transport in via proton symport
   D-Glucose [extracellular space] + H+ [extracellular space] -> D-Glucose [cytosol] + H+ [cytosol]
   Genes: SGB_016__k141_2287_7

11. Glyceraldehyde facilitated diffusion
   D-Glyceraldehyde [extracellular space] <-> D-Glyceraldehyde [cytosol]
   Genes: SGB_016__k141_53060_69

12. Glycerol transport via channel
   Glycerol [cytosol] <-> Glycerol [extracellular space]
   Genes: SGB_016__k141_53060_69

13. Guanine reversible transport via proton symport
   Guanine [extracellular space] + H+ [extracellular space] -> Guanine [cytosol] + H+ [cytosol]
   Genes: SGB_016__k141_14549_140

14. H2O transport via diffusion
   H2O [extracellular space] <-> H2O [cytosol]
   Genes: none (spontaneous)

15. Hypoxanthine reversible transport via proton symport
   H+ [extracellular space] + Hypoxanthine [extracellular space] -> H+ [cytosol] + Hypoxanthine [cytosol]
   Genes: SGB_016__k141_14549_140

16. Maltotetraose transport via ABC system, EC 3.6.3
   ATP [cytosol] + H2O [cytosol] + Maltotetraose [extracellular space] -> ADP [cytosol] + H+ [cytosol] + Maltotetraose [cytosol] + Phosphate [cytosol]
   Genes: SGB_016__k141_21198_4 and SGB_016__k141_21198_8

17. Maltose transport in via proton symport
   H+ [extracellular space] + Maltose [extracellular space] -> H+ [cytosol] + Maltose [cytosol]
   Genes: SGB_016__k141_1214_5

18. D mannose transport in via proton symport
   H+ [extracellular space] + D-Mannose [extracellular space] -> H+ [cytosol] + D-Mannose [cytosol]
   Genes: SGB_016__k141_1214_5 or SGB_016__k141_2287_7

19. Sodium proton antiporter  HNA is 11
   H+ [extracellular space] + Sodium [cytosol] -> H+ [cytosol] + Sodium [extracellular space]
   Genes: SGB_016__k141_39106_61

20. Ammonia reversible transport
   Ammonium [extracellular space] <-> Ammonium [cytosol]
   Genes: SGB_016__k141_27877_38

21. Heme transport
   Protoheme [extracellular space] <-> Protoheme [cytosol]
   Genes: SGB_016__k141_9063_32

22. Phosphate reversible transport via symport
   H+ [extracellular space] + Phosphate [extracellular space] -> H+ [cytosol] + Phosphate [cytosol]
   Genes: SGB_016__k141_14549_108

23. Spermidine transport in via proton antiport
   H+ [extracellular space] + Spermidine [cytosol] -> H+ [cytosol] + Spermidine [extracellular space]
   Genes: SGB_016__k141_1760_2

24. Sucrose transport in via proton symport
   H+ [extracellular space] + Sucrose [extracellular space] -> H+ [cytosol] + Sucrose [cytosol]
   Genes: SGB_016__k141_1214_5

Boundary reactions, extracellular space, both ways: Glycolaldehyde.

Genes: SGB_016__k141_2323_44, SGB_016__k141_2323_45, SGB_016__k141_2092_15, SGB_016__k141_9063_80, SGB_016__k141_53805_6, SGB_016__k141_27877_55, SGB_016__k141_3460_22, SGB_016__k141_40022_6, SGB_016__k141_43642_45, SGB_016__k141_2323_47, SGB_016__k141_2287_7, SGB_016__k141_53060_69, SGB_016__k141_14549_140, SGB_016__k141_21198_4, SGB_016__k141_21198_8, SGB_016__k141_1214_5, SGB_016__k141_39106_61, SGB_016__k141_27877_38, SGB_016__k141_9063_32, SGB_016__k141_14549_108, SGB_016__k141_1760_2